Alanine, aspartate and glutamate metabolism in Lactobacillus acetotolerans
Subsystem of Lactobacillus acetotolerans strain UBA5317 (Tjmoutinho/Lactobacillus), a genome-scale metabolic model of Lactobacillus acetotolerans. It holds 6 reactions and 6 genes.
The model file names no subsystems; reactions are grouped by the subsystem or pathway that their identifiers have in BiGG, VMH, KEGG or MetaCyc, so a group may be only a fragment of its pathway.

1. Succinate-semialdehyde:NADP+ oxidoreductase, EC 1.2.1.16, 1.2.1.79
   H2O + NADP + 4-Oxobutanoate => NADPH + Succinate + 2 H+  (cytosol)
   Genes: 1600_._22_._peg_._1391

2. L-Aspartate:ammonia ligase (AMP-forming), EC 6.3.1.1, 6.3.5.4
   ATP + NH3 + L-Aspartate => PPi + AMP + 2 H+ + L-Asparagine  (cytosol)
   Genes: 1600_._22_._peg_._591

3. Succinate-semialdehyde:NAD+ oxidoreductase, EC 1.2.1.16, 1.2.1.24
   H2O + NAD + 4-Oxobutanoate => NADH + Succinate + 2 H+  (cytosol)
   Genes: 1600_._22_._peg_._1391

4. Carbon-dioxide:ammonia ligase (ADP-forming,carbamate-phosphorylating), EC 6.3.4.16, 6.3.4.16-
   H2O + 2 ATP + CO2 + NH3 <=> 2 ADP + Phosphate + 3 H+ + Carbamoylphosphate  (cytosol)
   Genes: 1600_._22_._peg_._435 or 1600_._22_._peg_._774

5. L-aspartate:L-glutamine amido-ligase (AMP-forming), EC 6.3.5.4
   H2O + ATP + L-Aspartate + L-Glutamine => PPi + AMP + L-Glutamate + 2 H+ + L-Asparagine  (cytosol)
   Genes: 1600_._22_._peg_._709

6. L-Glutamate:ammonia ligase (ADP-forming), EC 6.3.1.2
   ATP + NH3 + L-Glutamate => ADP + Phosphate + L-Glutamine + H+  (cytosol)
   Genes: 1600_._22_._peg_._167